Lactobacillus senioris DSM 24302 = JCM 17472 (Tjmoutinho/Lactobacillus): Ubiquinone and other terpenoid-quinone biosynthesis
Organism: Lentilactobacillus senioris DSM 24302 = JCM 17472
7 reactions and 1 gene.
The model file names no subsystems; reactions are grouped by the subsystem or pathway that their identifiers have in BiGG, VMH, KEGG or MetaCyc, so a group may be only a fragment of its pathway.

1. L-Tyrosine:2-oxoglutarate aminotransferase (rxn00527_c), EC 2.6.1.1, 2.6.1.5, 2.6.1.57
   2-Oxoglutarate + L-Tyrosine <=> L-Glutamate + p-hydroxyphenylpyruvate  (cytosol)
   Genes: 1423802_._4_._peg_._1147

2. rxn03397_c, EC 2.1.1.201
   S-Adenosyl-L-methionine + 2-Octaprenyl-6-methoxy-1,4-benzoquinone => S-Adenosyl-homocysteine + H+ + 2-Octaprenyl-3-methyl-6-methoxy-1,4-benzoquinone  (cytosol)

3. 2-Octaprenyl-3-methyl-6-methoxy-1,4-benzoquinone ,NADPH2:oxygen oxidoreductase (rxn04139_c), EC 1.14.13.-
   NADPH + O2 + H+ + 2-Octaprenyl-3-methyl-6-methoxy-1,4-benzoquinone => H2O + NADP + 2-Octaprenyl-3-methyl-5-hydroxy-6-methoxy-1,4-benzoquinone  (cytosol)

4. 3-demethylubiquinone-9 3-o-methyltransferase (rxn11946_c), EC 2.1.1.64
   S-Adenosyl-L-methionine + 2-Octaprenyl-3-methyl-5-hydroxy-6-methoxy-1,4-benzoquinone => S-Adenosyl-homocysteine + H+ + Ubiquinone-8  (cytosol)

5. S-adenosyl-L-methionine:3-(all-trans-octaprenyl)benzene-1,2-diol 2-O-methyltransferase (rxn03395_c), EC 2.1.1.222
   S-Adenosyl-L-methionine + 2-Octaprenyl-6-hydroxyphenol => S-Adenosyl-homocysteine + H+ + 2-Octaprenyl-6-methoxyphenol  (cytosol)

6. all-trans-octaprenyl-diphosphate:4-hydroxybenzoate 3-octaprenyltransferase (rxn03893_c), EC 2.5.1.-, 2.5.1.39
   4-Hydroxybenzoate + Farnesylfarnesylgeraniol => PPi + H+ + 3-Octaprenyl-4-hydroxybenzoate  (cytosol)

7. 3-octaprenyl-4-hydroxybenzoate carboxy-lyase (rxn03393_c), EC 4.1.1.-
   H+ + 3-Octaprenyl-4-hydroxybenzoate => CO2 + 2-Octaprenylphenol  (cytosol)